1689.18 (emmamglass/Bacterial_Pathogens_GENRE_Database): Valine, leucine and isoleucine degradation
Organism: Bifidobacterium dentium
5 reactions and 5 genes.
The model file names no subsystems; reactions are grouped by the subsystem or pathway that their identifiers have in BiGG, VMH, KEGG or MetaCyc, so a group may be only a fragment of its pathway.
The model names genes by KEGG entries, such as bdn:BBDE_0343. These are probably homologs, not this organism's own genes.

reaction | equation | compartment | EC | gene rule | PMID
Propionyl-Coa Carboxylase | Propionyl-CoA + ATP + H2CO3 => D-methylmalonyl-CoA + ADP + Phosphate + H+ | cytosol | 6.4.1.3 | bdn:BBDE_0343 or bde:BDP_0360 or bde:BDP_0107 | -
L-3-Amino-isobutanoate:2-oxoglutarate aminotransferase | L-3-Amino-isobutyrate + 2-Oxoglutarate <=> 3-Oxo-2-methylpropanoate + L-Glutamate | cytosol | 2.6.1.22 | bde:BDP_2142 | -
Valine Transaminase | 2-Oxoglutarate + L-Valine <=> L-Glutamate + 3-Methyl-2-oxobutanoate | cytosol | 2.6.1.42, 2.6.1.6 | bde:BDP_1073 | -
Isoleucine Transaminase | 2-Oxoglutarate + L-Isoleucine <=> L-Glutamate + 3MOP | cytosol | 2.6.1.42 | bde:BDP_1073 | -
BRANCHED-CHAINAMINOTRANSFERLEU-RXN | 2-Oxoglutarate + L-Leucine <=> 4MOP + L-Glutamate | cytosol | 2.6.1.42, 2.6.1.6, 2.6.1.67 | bde:BDP_1073 | -